Organism: Saccharomyces cerevisiae
Category: Metabolite Pathway / Metabolic

## Summary
The biosynthesis of cardiolipin (CL) begins in the endoplasmic reticulum. Glycerone phosphate interacts with an NADPH resulting in the release of NADP and glycerol 3-phosphate. Glycerol 3-phosphate reacts with glycerol-3-phosphate O-acyltransferase resulting in the release of 1-acyl-sn-glycerol 3-phosphate (lysophosphatidic acid or LysoPA). The resulting compound reacts with an acyl-CoA via lysophosphatidate acyltransferase, resulting in the release of a phosphatidic acid (PA or 1,2-diacyl-sn-glycerol 3-phosphate). Phosphatidic acid is transported to the mitochondrial outer membrane. Once in, it gets transported into the mitochondrial inner membrane. The phosphatidic acid reacts with cytidine triphosphate through a phosphatidate cytidyltransferase resulting in the release of a CDP-diacylglycerol (CDP-DG). The resulting compound reacts with a glycerol 3-phosphate through a CDP-diacylglycerol-glycerol-3-phosphate 3-phosphatidyltransferase resulting in the release of cytidine monophosphate and phosphatidylglycerophosphate (PGP). PGP reacts with phosphatidylglycerophosphatase GEP4 resulting in the release of phosphatidylglycerol (PG). PG reacts with a CDP-DG through a cardiolipin synthase resulting in the release of CL and cytidine monophosphate. Cardiolipin remodelling begins with the removal of an acyl chain to form 1-monolysocardiolipin (1-MLCL) via the lipase Cld1p. This is followed by the enzyme Taz1p transferring an acyl chain from a phospholipid (e.g. phosphatidylcholine) to reform cardiolipin.

## Proteins
Glycerol-3-phosphate O-acyltransferase 2 (GPT2, P36148); Glycerol-3-phosphate O-acyltransferase 1 (SCT1, P32784); acyl-CoA:lyso-phospholipid acyltransferase (ALE1, Q08548); Probable 1-acyl-sn-glycerol-3-phosphate acyltransferase (SLC1, P33333); Lipase 4 (TGL4, P36165); Lysophosphatidic acid:oleoyl-CoA acyltransferase 1 (LOA1, Q06508); Lipase 5 (TGL5, Q12043); CDP-diacylglycerol--glycerol-3-phosphate 3-phosphatidyltransferase (PGS1, P25578); Phosphatidate cytidylyltransferase, mitochondrial (TAM41, P53230); Phosphatidylglycerophosphatase GEP4, mitochondrial (GEP4, P38812); Protein UPS1, mitochondrial (UPS1, Q05776); Mitochondrial distribution and morphology protein 34 (MDM34, P53083); Phosphatidate cytidylyltransferase (CDS1, P38221); Mitochondrial distribution and morphology protein 35 (MDM35, O60200); Maintenance of mitochondrial morphology protein 1 (MMM1, P41800); Mitochondrial distribution and morphology protein 10 (MDM10, P18409); Mitochondrial distribution and morphology protein 12 (MDM12, Q92328); Cardiolipin synthase (CMP-forming) (CRD1, Q07560); lipase Cldp1 (CENPK1137D_3078, N1P9W4); transacylase Taz1p (CENPK1137D_1833, N1NWI7)

## Metabolites
(2E)-Hexadecenoyl-CoA; 1-MLCL(0:0/16:0/16:0/16:0); 1-palmitoylglycerol 3-phosphate; 2-MLCL(16:0/16:0/16:0/0:0); CDP-DG(14:0/14:1(9Z)); CDP-DG(16:0/16:0); CL(14:0/14:1(9Z)/18:1(11Z)/22:1(11Z)); Coenzyme A; Cytidine monophosphate; Cytidine triphosphate; Glycerol 3-phosphate; Glycerone phosphate; Hydrogen Ion; NADP; NADPH; PA(14:0/14:1(9Z)); PG(16:0/16:0); PGP(16:0/16:0); Palmityl-CoA; Phosphate; Pyrophosphate; Water

## Steps
1. Hydrogen Ion + Glycerone phosphate + NADPH => NADP + Glycerol 3-phosphate
2. (2E)-Hexadecenoyl-CoA + Glycerol 3-phosphate => Coenzyme A + 1-palmitoylglycerol 3-phosphate; enzyme: Glycerol-3-phosphate O-acyltransferase (GPT2, SCT1)
3. Palmityl-CoA + 1-palmitoylglycerol 3-phosphate => Coenzyme A + PA(14:0/14:1(9Z)); enzyme: oleoyl-CoA: lysophosphatidate acyltransferase (LOA1, ALE1, TGL4, SLC1, TGL5)
4. Transport: PA(14:0/14:1(9Z)) [Mitochondrial Outer Membrane] => PA(14:0/14:1(9Z)) [Inner Membrane]; transporter: Ups1/Mdm35p heterodimer (UPS1, MDM35)
5. Transport: PA(14:0/14:1(9Z)) [Endoplasmic Reticulum] => PA(14:0/14:1(9Z)) [Mitochondrial Outer Membrane]; transporter: ERMES COMPLEX (MMM1, MDM12, MDM10, MDM34)
6. PA(14:0/14:1(9Z)) + Cytidine triphosphate + Hydrogen Ion => CDP-DG(14:0/14:1(9Z)) + Pyrophosphate; enzyme: Phosphatidate cytidylyltransferase (CDS1, TAM41); EC 2.7.7.41
7. CDP-DG(14:0/14:1(9Z)) + Glycerol 3-phosphate => Cytidine monophosphate + PGP(16:0/16:0) + Hydrogen Ion; enzyme: CDP-diacylglycerol--glycerol-3-phosphate 3-phosphatidyltransferase (PGS1); EC 2.7.8.5
8. Water + PGP(16:0/16:0) => PG(16:0/16:0) + Phosphate; enzyme: Phosphatidylglycerophosphatase GEP4, mitochondrial (GEP4); EC 3.1.3.27
9. PG(16:0/16:0) + CDP-DG(16:0/16:0) => Cytidine monophosphate + Hydrogen Ion + CL(14:0/14:1(9Z)/18:1(11Z)/22:1(11Z)); enzyme: Cardiolipin synthase (CMP-forming) (CRD1); EC 2.7.8.41
10. CL(14:0/14:1(9Z)/18:1(11Z)/22:1(11Z)) => CL(14:0/14:1(9Z)/18:1(11Z)/22:1(11Z)) (the change is not specified)
11. CL(14:0/14:1(9Z)/18:1(11Z)/22:1(11Z)) => 1-MLCL(0:0/16:0/16:0/16:0); enzyme: lipase Cldp1 (CENPK1137D_3078)
12. 1-MLCL(0:0/16:0/16:0/16:0) => 2-MLCL(16:0/16:0/16:0/0:0)
13. 2-MLCL(16:0/16:0/16:0/0:0) => 2-MLCL(16:0/16:0/16:0/0:0) (the change is not specified)
14. 2-MLCL(16:0/16:0/16:0/0:0) => CL(14:0/14:1(9Z)/18:1(11Z)/22:1(11Z)); enzyme: transacylase Taz1p (CENPK1137D_1833)

## References
PMID 8196651, PMID 7961476, PMID 15210723, PMID 7476212, PMID 8789261, PMID 9169874, PMID 11544256, PMID 8196765, PMID 24374639, PMID 7608137, PMID 1332308, PMID 8972579, PMID 8203164

Pathway: Cardiolipin Biosynthesis CL(14:0/14:1(9Z)/18:1(11Z)/22:1(11Z)) (SMP0007760, PW008618)